GCF_916862475 (apachecolab/GEM-Generation-Pipeline): Propanoate metabolism
Organism: an organism or community that the file does not name
5 reactions and 5 genes.
The model file names no subsystems; reactions are grouped by the subsystem or pathway that their identifiers have in BiGG, VMH, KEGG or MetaCyc, so a group may be only a fragment of its pathway.

1. Acetoacetyl-CoA:acetate CoA-transferase (AACOAT), EC 6.2.1.16
   Acetoacetate + ATP + CoA -> Acetoacetyl-CoA + AMP + Diphosphate  (cytosol)
   Genes: WP_228941249.1

2. Acetyl-CoA synthase (propionate) (ACS2), EC 6.2.1.17
   ATP + CoA + Propionate (n-C3:0) -> AMP + Propanoyl-CoA + Diphosphate  (cytosol)
   Genes: WP_056903217.1

3. Propionyl-CoA carboxylase (PPCOAC), EC 6.4.1.3
   ATP + Bicarbonate + Propanoyl-CoA -> ADP + H+ + (S)-Methylmalonyl-CoA + Phosphate  (cytosol)
   Genes: WP_156697903.1 and WP_193661250.1

4. PPNDH2
   FAD + Propanoyl-CoA <-> FADH2 + Propenoyl-CoA  (cytosol)
   Genes: WP_228941724.1

5. (S)-Methylmalonate semialdehyde:NAD+ oxidoreductase (CoA-propanoylating) (MMTSAO), EC 1.2.1.27
   CoA + (S)-Methylmalonate semialdehyde + NAD+ -> CO2 + NADH + Propanoyl-CoA  (cytosol)
   Genes: WP_228941724.1